357544.13 (emmamglass/PATHGENN): Valine, leucine and isoleucine biosynthesis
Organism: Helicobacter pylori HPAG1
7 reactions and 1 gene.
The model file names no subsystems; reactions are grouped by the subsystem or pathway that their identifiers have in BiGG, VMH, KEGG or MetaCyc, so a group may be only a fragment of its pathway.
The model names genes by KEGG entries, such as hpa:HPAG1_0334. These are probably homologs, not this organism's own genes.

reaction | equation | compartment | EC | gene rule | PMID
(R)-2,3-Dihydroxy-3-methylbutanoate:NADP+ oxidoreductase (isomerizing) | (2S)-2-hydroxy-2-methyl-3-oxobutanoate + NADPH + H+ <-> (2R)-2,3-dihydroxy-3-methylbutanoate + NADP | cytosol | 1.1.1.86 | hpa:HPAG1_0334 | -
(S)-2-Acetolactate methylmutase | (2S)-2-hydroxy-2-methyl-3-oxobutanoate <-> 2-Oxo-3-hydroxyisovalerate | cytosol | 1.1.1.86, 5.4.99.3 | hpa:HPAG1_0334 | -
(R)-2,3-Dihydroxy-3-methylbutanoate:NADP+ oxidoreductase | NADP + 2,3-Dihydroxy-isovalerate <-> NADPH + H+ + 2-Oxo-3-hydroxyisovalerate | cytosol | 1.1.1.86 | hpa:HPAG1_0334 | -
(R)-2,3-Dihydroxy-3-methylpentanoate:NADP+ oxidoreductase | 2,3-Dihydroxy-3-methylvalerate + NADP <-> NADPH + H+ + (R)-3-Hydroxy-3-methyl-2-oxopentanoate | cytosol | 1.1.1.86 | hpa:HPAG1_0334 | -
(S)-2-Aceto-2-hydroxybutanoate:NADP+ oxidoreductase (isomerizing) | 2-Aceto-2-hydroxybutanoate <-> (R)-3-Hydroxy-3-methyl-2-oxopentanoate | cytosol | 1.1.1.86, 5.4.99.3 | hpa:HPAG1_0334 | -
(R)-2,3-Dihydroxy-3-methylpentanoate hydro-lyase | 2,3-Dihydroxy-3-methylvalerate -> H2O + 3MOP | cytosol | 4.2.1.9 | - | -
Pyruvate:2-Oxobutanoate Acetaldehydetransferase (Decarboxylating) | Pyruvate + H+ + 2-Oxobutyrate <-> CO2 + 2-Aceto-2-hydroxybutanoate | cytosol | 2.2.1.6 | - | -